# Thiamine metabolism - Brucella canis HSK A52141
KEGG pathway bsk00730
Organism: Brucella canis HSK A52141 (Prokaryotes > Bacteria > Alphaproteobacteria > Brucella)
Genes are placed on KEGG's reference pathway by orthology. The organism may not use every step.
Class: Metabolism > Metabolism of cofactors and vitamins

[Thiamine salvage pathway, HMP/HET => TMP (module M00899, partly present)]
(1) 5-(2-Hydroxyethyl)-4-methylthiazole => 4-Methyl-5-(2-phosphooxyethyl)thiazole. Reaction R04448. No gene is listed for this step.
(2) New starting compound: 4-Amino-5-hydroxymethyl-2-methylpyrimidine => 4-Amino-2-methyl-5-(phosphooxymethyl)pyrimidine. ATP + 4-Amino-5-hydroxymethyl-2-methylpyrimidine <=> ADP + 4-Amino-2-methyl-5-(phosphooxymethyl)pyrimidine (R03471, EC 2.7.1.49). Catalysed by hydroxymethylpyrimidine/phosphomethylpyrimidine kinase: BCA52141_I1339.
(3) 4-Amino-2-methyl-5-(phosphooxymethyl)pyrimidine => 4-Amino-5-hydroxymethyl-2-methylpyrimidine diphosphate. ATP + 4-Amino-2-methyl-5-(phosphooxymethyl)pyrimidine <=> ADP + 4-Amino-5-hydroxymethyl-2-methylpyrimidine diphosphate (R04509, EC 2.7.4.7). Catalysed by hydroxymethylpyrimidine/phosphomethylpyrimidine kinase: BCA52141_I1339.
(4) 4-Amino-5-hydroxymethyl-2-methylpyrimidine diphosphate + 4-Methyl-5-(2-phosphooxyethyl)thiazole => Thiamin monophosphate. 4-Amino-5-hydroxymethyl-2-methylpyrimidine diphosphate + 4-Methyl-5-(2-phosphooxyethyl)thiazole <=> Diphosphate + Thiamin monophosphate (R03223, EC 2.5.1.3). Catalysed by thiamine-phosphate pyrophosphorylase: BCA52141_I1346, BCA52141_I2463.

[Further reactions]
* 1-Deoxy-D-xylulose 5-phosphate + Iminoglycine + Thiocarboxy-[sulfur-carrier protein] => 2-[(2R,5Z)-2-Carboxy-4-methylthiazol-5(2H)-ylidene]ethyl phosphate. 1-Deoxy-D-xylulose 5-phosphate + Iminoglycine + Thiocarboxy-[sulfur-carrier protein] <=> 2-[(2R,5Z)-2-Carboxy-4-methylthiazol-5(2H)-ylidene]ethyl phosphate + Sulfur-carrier protein + 2 H2O (R10247, EC 2.8.1.10). Catalysed by thiazole synthase: BCA52141_I1343.
* 4-Amino-5-hydroxymethyl-2-methylpyrimidine diphosphate + 2-(2-Carboxy-4-methylthiazol-5-yl)ethyl phosphate => Thiamin monophosphate. 4-Amino-5-hydroxymethyl-2-methylpyrimidine diphosphate + 2-(2-Carboxy-4-methylthiazol-5-yl)ethyl phosphate <=> Thiamin monophosphate + Diphosphate + CO2 (R10712, EC 2.5.1.3). Catalysed by thiamine-phosphate pyrophosphorylase: BCA52141_I1346, BCA52141_I2463.
* Glycine => Iminoglycine. Glycine + Oxygen <=> Iminoglycine + Hydrogen peroxide (R07463, EC 1.4.3.19). Catalysed by glycine oxidase: BCA52141_I1340.
* Thiamin monophosphate => Thiamine. Thiamin monophosphate + H2O <=> Thiamine + Orthophosphate (R02135, EC 3.1.3.1). Catalysed by alkaline phosphatase: BCA52141_I3258.
* Thiamine => Thiamin diphosphate. ATP + Thiamine <=> AMP + Thiamin diphosphate (R00619, EC 2.7.6.2). Catalysed by thiamine pyrophosphokinase: BCA52141_I2389.
* Thiamin diphosphate => Thiamin triphosphate. Thiamin diphosphate + ADP <=> Thiamin triphosphate + AMP (R11319, EC 2.7.4.3). Catalysed by adenylate kinase: BCA52141_I3234.
* Thiamine => 4-Amino-5-hydroxymethyl-2-methylpyrimidine + 5-(2-Hydroxyethyl)-4-methylthiazole. Thiamine + H2O <=> 4-Amino-5-hydroxymethyl-2-methylpyrimidine + 5-(2-Hydroxyethyl)-4-methylthiazole + H+ (R02133, EC 3.5.99.2). Catalysed by thiaminase (transcriptional activator TenA): BCA52141_I1350.
* 4-Amino-5-aminomethyl-2-methylpyrimidine => 4-Amino-5-hydroxymethyl-2-methylpyrimidine. 4-Amino-5-aminomethyl-2-methylpyrimidine + H2O <=> 4-Amino-5-hydroxymethyl-2-methylpyrimidine + Ammonia (R09993, EC 3.5.99.2). Catalysed by thiaminase (transcriptional activator TenA): BCA52141_I1350.
* D-Glyceraldehyde 3-phosphate + Pyruvate => 1-Deoxy-D-xylulose 5-phosphate. Pyruvate + D-Glyceraldehyde 3-phosphate <=> 1-Deoxy-D-xylulose 5-phosphate + CO2 (R05636, EC 2.2.1.7). Catalysed by 1-deoxy-D-xylulose-5-phosphate synthase: BCA52141_I0996.
* [Enzyme]-cysteine + L-Cysteine => [Enzyme]-S-sulfanylcysteine. [Enzyme]-cysteine + L-Cysteine <=> [Enzyme]-S-sulfanylcysteine + L-Alanine (R07460, EC 2.8.1.7). Catalysed by cysteine desulfurase: BCA52141_I0233.
